Transport reactions in Homo sapiens (part 20 of 23)
Subsystem of blankName (saracardoso/Metabolic_Models), a genome-scale metabolic model of Homo sapiens. It holds 4034 reactions and 586 genes.

3421. Transport of 4-S-Glutathionyl-5, 6-Dihydroxyindoline
   ATP [cytosol] + H2O [cytosol] + 4-S-Glutathionyl-5,6-Dihydroxyindoline [cytosol] → ADP [cytosol] + H+ [cytosol] + Pi [cytosol] + 4-S-Glutathionyl-5,6-Dihydroxyindoline [extracellular] Closed in the default model.

3422. Transport of 5-S-Cysteinyldopamine
   5-S-Cysteinyldopamine [cytosol] → 5-S-Cysteinyldopamine [extracellular] Closed in the default model.

3423. Transport of 5-S-Glutathionyl-Dopamine, EC 3.6.3.44
   5-S-glutathionyl-dopamine [cytosol] + ATP [cytosol] + H2O [cytosol] → ADP [cytosol] + H+ [cytosol] + Pi [cytosol] + 5-S-glutathionyl-dopamine [extracellular]
   Genes: RALBP1 or ABCC1 Closed in the default model.

3424. Transport of 6, 7-Dihydroxy-1, 2, 3, 4-Tetrahydroisoquinoline
   6,7-dihydroxy-1,2,3,4-tetrahydroisoquinoline [cytosol] → 6,7-dihydroxy-1,2,3,4-tetrahydroisoquinoline [extracellular]
   Evidence: PMID 8420138 Closed in the default model.

3425. Transport of 6, 7-Dihydroxy-1, 2, 3, 4-Tetrahydroisoquinoline
   1,2-dehydrosalsolinol [cytosol] → 1,2-dehydrosalsolinol [extracellular]
   Evidence: PMID 8420138 Closed in the default model.

3426. Ganglioside Ga1 (Asialo Gm1) Endocytosis
   GA1 [extracellular] → GA1 [lysosome]

3427. Lactosylceramide Endocytosis
   Galactosyl Glucosyl Ceramide [extracellular] → Galactosyl Glucosyl Ceramide [Golgi apparatus] Closed in the default model.

3428. Lactosylceramide Endocytosis
   Galactosyl Glucosyl Ceramide [extracellular] → Galactosyl Glucosyl Ceramide [lysosome] Closed in the default model.

3429. Ganglioside Gd3 Endocytosis
   GD3 [extracellular] → GD3 [Golgi apparatus] Closed in the default model.

3430. Ganglioside Gd3 Endocytosis
   GD3 [extracellular] → GD3 [lysosome] Closed in the default model.

3431. Transport of Gd3, Lysosomal
   GD3 [lysosome] → GD3 [cytosol]

3432. Ganglioside Gm1 Endocytosis
   Ganglioside Gm1 [extracellular] → Ganglioside Gm1 [lysosome] Closed in the default model.

3433. Ganglioside Gm2 Endocytosis
   GM2 [extracellular] → GM2 [Golgi apparatus]

3434. Ganglioside Gm2 Endocytosis
   GM2 [extracellular] → GM2 [lysosome]

3435. Omega Hydroxy Testosterone Transport
   19-hydroxytestosterone [cytosol] → 19-hydroxytestosterone [endoplasmic reticulum] Closed in the default model.

3436. UDPgalactose Transport (Nuclear)
   UDP-galactose [cytosol] → UDP-galactose [nucleus] Closed in the default model.

3437. UDPgalactose Transport, Endoplasmatic Reticulum
   UDP-galactose [cytosol] → UDP-galactose [endoplasmic reticulum] Closed in the default model.

3438. Fatty Acid Intracellular Transport, Mitochondrial
   (9Z,12Z,15Z,18Z)-tetracosatetraenoyl-CoA [cytosol] → (9Z,12Z,15Z,18Z)-tetracosatetraenoyl-CoA [mitochondria] Closed in the default model.

3439. Fatty Acid Intracellular Transport, Mitochondrial
   (6Z,9Z,12Z,15Z,18Z)-tetracosapentaenoyl-CoA [cytosol] → (6Z,9Z,12Z,15Z,18Z)-tetracosapentaenoyl-CoA [mitochondria] Closed in the default model.

3440. Fatty Acid Intracellular Transport, Mitochondrial
   (9Z,12Z,15Z,18Z,21Z)-tetracosapentaenoyl-CoA [cytosol] → (9Z,12Z,15Z,18Z,21Z)-tetracosapentaenoyl-CoA [mitochondria] Closed in the default model.

3441. Transport of 3, 4-Dihydroxyphenylethanol via Passive Diffusion
   3,4-Dihydroxyphenylethanol [extracellular] ⇌ 3,4-Dihydroxyphenylethanol [cytosol]

3442. Galactocerebroside Intracellular Transport
   D-galactosyl-N-acylsphingosine [cytosol] → D-galactosyl-N-acylsphingosine [endoplasmic reticulum] Closed in the default model.

3443. Galactocerebroside Intracellular Transport
   D-galactosyl-N-acylsphingosine [cytosol] → D-galactosyl-N-acylsphingosine [nucleus] Closed in the default model.

3444. Ceramide Transport Protei
   ceramide pool [cytosol] → ceramide pool [nucleus] Closed in the default model.

3445. Transport of Gd1A
   GD1a [Golgi apparatus] → GD1a [cytosol] Closed in the default model.

3446. ADP/ATP Transporter, Golgi
   ADP [Golgi apparatus] + ATP [cytosol] → ADP [cytosol] + ATP [Golgi apparatus] Closed in the default model.

3447. Transport of Gd1B
   GD1b [cytosol] ⇌ GD1b [lysosome]

3448. Adenosine 3', 5'-Bisphosphate Lysosome Transport
   PAP [lysosome] → PAP [cytosol] Closed in the default model.

3449. Glucuronidated bile acid excretion (CA-24G)
   ATP [cytosol] + H2O [cytosol] + Cholic acid-24glucuronide, CA-24G [cytosol] → ADP [cytosol] + H+ [cytosol] + Pi [cytosol] + Cholic acid-24glucuronide, CA-24G [extracellular]
   Genes: ABCC2 or ABCC3 or ABCG2
   Evidence: PMID 10529008, 25210150 Closed in the default model.

3450. Glucuronidated Compound Transport (CA-24G)
   Cholic acid-24glucuronide, CA-24G [cytosol] → Cholic acid-24glucuronide, CA-24G [endoplasmic reticulum] Closed in the default model.

3451. Glucuronidated bile acid excretion (CDCA-24G)
   ATP [cytosol] + H2O [cytosol] + Chenodeoxycholic acid-24glucuronide, CDCA-24G [cytosol] → ADP [cytosol] + H+ [cytosol] + Pi [cytosol] + Chenodeoxycholic acid-24glucuronide, CDCA-24G [extracellular]
   Genes: ABCC2 or ABCB11 or ABCC3 or ABCG2
   Evidence: PMID 10529008, 25210150 Closed in the default model.

3452. Glucuronidated Compound Transport (CDCA-24G)
   Chenodeoxycholic acid-24glucuronide, CDCA-24G [cytosol] → Chenodeoxycholic acid-24glucuronide, CDCA-24G [endoplasmic reticulum] Closed in the default model.

3453. Glucuronidated bile acid excretion (CDCA-3G)
   ATP [cytosol] + H2O [cytosol] + Chenodeoxycholic acid-3glucuronide, CDCA-3G [cytosol] → ADP [cytosol] + H+ [cytosol] + Pi [cytosol] + Chenodeoxycholic acid-3glucuronide, CDCA-3G [extracellular]
   Genes: ABCC2 or ABCB11 or ABCC3 or ABCG2
   Evidence: PMID 10529008, 25210150 Closed in the default model.

3454. Glucuronidated Compound Transport (CDCA-3G)
   Chenodeoxycholic acid-3glucuronide, CDCA-3G [cytosol] → Chenodeoxycholic acid-3glucuronide, CDCA-3G [endoplasmic reticulum] Closed in the default model.

3455. Glucuronidated bile acid excretion (DCA-24g)
   ATP [cytosol] + H2O [cytosol] + Deoxycholic acid-24glucuronide, CDA-24G [cytosol] → ADP [cytosol] + H+ [cytosol] + Pi [cytosol] + Deoxycholic acid-24glucuronide, CDA-24G [extracellular]
   Genes: ABCC2 or ABCB11 or ABCC3 or ABCG2
   Evidence: PMID 10529008, 25210150 Closed in the default model.

3456. Glucuronidated Compound Transport (DCA-24g)
   Deoxycholic acid-24glucuronide, CDA-24G [cytosol] → Deoxycholic acid-24glucuronide, CDA-24G [endoplasmic reticulum] Closed in the default model.

3457. Glucuronidated bile acid excretion (DCA-3G)
   ATP [cytosol] + H2O [cytosol] + Deoxycholic acid-3glucuronide, CDA-3G [cytosol] → ADP [cytosol] + H+ [cytosol] + Pi [cytosol] + Deoxycholic acid-3glucuronide, CDA-3G [extracellular]
   Genes: ABCC2 or ABCB11 or ABCC3 or ABCG2
   Evidence: PMID 10529008, 25210150 Closed in the default model.

3458. Glucuronidated Compound Transport (DCA-3G)
   Deoxycholic acid-3glucuronide, CDA-3G [cytosol] → Deoxycholic acid-3glucuronide, CDA-3G [endoplasmic reticulum] Closed in the default model.

3459. Glucuronidated bile acid excretion (HCA-24G)
   ATP [cytosol] + H2O [cytosol] + Hyocholic acid-24glucuronide, HCA-24G [cytosol] → ADP [cytosol] + H+ [cytosol] + Pi [cytosol] + Hyocholic acid-24glucuronide, HCA-24G [extracellular]
   Genes: ABCC2 or ABCB11 or ABCC3 or ABCG2
   Evidence: PMID 10529008, 25210150 Closed in the default model.

3460. Glucuronidated Compound Transport (HCA-24G)
   Hyocholic acid-24glucuronide, HCA-24G [cytosol] → Hyocholic acid-24glucuronide, HCA-24G [endoplasmic reticulum] Closed in the default model.

3461. Glucuronidated bile acid excretion (HCA-6G)
   ATP [cytosol] + H2O [cytosol] + Hyocholic acid-6glucuronide, HCA-6G [cytosol] → ADP [cytosol] + H+ [cytosol] + Pi [cytosol] + Hyocholic acid-6glucuronide, HCA-6G [extracellular]
   Genes: ABCC2 or ABCB11 or ABCC3 or ABCG2
   Evidence: PMID 10529008, 25210150 Closed in the default model.

3462. Glucuronidated Compound Transport (HCA-6G)
   Hyocholic acid-6glucuronide, HCA-6G [cytosol] → Hyocholic acid-6glucuronide, HCA-6G [endoplasmic reticulum] Closed in the default model.

3463. Glucuronidated bile acid excretion (HDCA-24G)
   ATP [cytosol] + H2O [cytosol] + Hyodeoxycholic acid-24glucuronide, HDCA-24G [cytosol] → ADP [cytosol] + H+ [cytosol] + Pi [cytosol] + Hyodeoxycholic acid-24glucuronide, HDCA-24G [extracellular]
   Genes: ABCC2 or ABCB11 or ABCC3 or ABCG2
   Evidence: PMID 10529008, 25210150 Closed in the default model.

3464. Glucuronidated Compound Transport (HDCA-24G)
   Hyodeoxycholic acid-24glucuronide, HDCA-24G [cytosol] → Hyodeoxycholic acid-24glucuronide, HDCA-24G [endoplasmic reticulum] Closed in the default model.

3465. Glucuronidated bile acid excretion (HDCA-6G)
   ATP [cytosol] + H2O [cytosol] + Hyodeoxycholic acid-6glucuronide, HDCA-6G [cytosol] → ADP [cytosol] + H+ [cytosol] + Pi [cytosol] + Hyodeoxycholic acid-6glucuronide, HDCA-6G [extracellular]
   Genes: ABCC2 or ABCB11 or ABCC3 or ABCG2
   Evidence: PMID 10529008, 25210150 Closed in the default model.

3466. Glucuronidated Compound Transport (HDCA-6G)
   Hyodeoxycholic acid-6glucuronide, HDCA-6G [cytosol] → Hyodeoxycholic acid-6glucuronide, HDCA-6G [endoplasmic reticulum] Closed in the default model.

3467. Glucuronidated bile acid excretion (LCA-24G)
   ATP [cytosol] + H2O [cytosol] + Lithocholic acid-24glucuronide, CDCA-24G [cytosol] → ADP [cytosol] + H+ [cytosol] + Pi [cytosol] + Lithocholic acid-24glucuronide, CDCA-24G [extracellular]
   Genes: ABCC2 or ABCB11 or ABCC3 or ABCG2
   Evidence: PMID 10529008, 25210150 Closed in the default model.

3468. Glucuronidated Compound Transport (LCA-24G)
   Lithocholic acid-24glucuronide, CDCA-24G [cytosol] → Lithocholic acid-24glucuronide, CDCA-24G [endoplasmic reticulum] Closed in the default model.

3469. Glucuronidated bile acid excretion (LCA-3G)
   ATP [cytosol] + H2O [cytosol] + Lithocholic acid-3glucuronide, CDCA-3G [cytosol] → ADP [cytosol] + H+ [cytosol] + Pi [cytosol] + Lithocholic acid-3glucuronide, CDCA-3G [extracellular]
   Genes: ABCC2 or ABCB11 or ABCC3 or ABCG2
   Evidence: PMID 10529008, 25210150 Closed in the default model.

3470. Glucuronidated Compound Transport (LCA-3G)
   Lithocholic acid-3glucuronide, CDCA-3G [cytosol] → Lithocholic acid-3glucuronide, CDCA-3G [endoplasmic reticulum] Closed in the default model.

3471. Bile salt transport (hyodeoxycholic acid)
   hyodeoxycholate [cytosol] → hyodeoxycholate [endoplasmic reticulum]
   Evidence: PMID 15975683 Closed in the default model.

3472. 1A25HVITD2tm
   1-alpha,25-dihydroxyvitamin D2 [mitochondria] → 1-alpha,25-dihydroxyvitamin D2 [cytosol] Closed in the default model.

3473. 1A25HVITD2t
   1-alpha,25-dihydroxyvitamin D2 [cytosol] → 1-alpha,25-dihydroxyvitamin D2 [extracellular] Closed in the default model.

3474. DCMPtm
   dCMP [mitochondria] → dCMP [cytosol] Closed in the default model.

3475. Htmi
   H+ [inner mitochondria] → H+ [mitochondria]
   Genes: SLC25A14 or UCP1 or SLC25A27 or UCP3 or UCP2
   MetaNetX MNXR100765 Closed in the default model.

3476. MAR10023
   biomass [cytosol] → biomass [extracellular]

3477. acyl-CoA pool transport (Cytosol to Peroxisome)
   acyl-CoA pool [cytosol] ⇌ acyl-CoA pool [peroxisome]

3478. TAG-chylomicron pool transport (Cytosol to Extracellular)
   TAG-chylomicron pool [cytosol] → TAG-chylomicron pool [extracellular] Closed in the default model.

3479. TAG-chylomicron pool transport (Cytosol to Lysosome)
   TAG-chylomicron pool [cytosol] → TAG-chylomicron pool [lysosome] Closed in the default model.

3480. 1,2-diacylglycerol-LD-PC pool transport(Cytosol to Golgi apparatus)
   1,2-diacylglycerol-LD-PC pool [cytosol] → 1,2-diacylglycerol-LD-PC pool [Golgi apparatus] Closed in the default model.

3481. 1,2-diacylglycerol-LD-PC pool transport(Cytosol to Nucleus)
   1,2-diacylglycerol-LD-PC pool [cytosol] → 1,2-diacylglycerol-LD-PC pool [nucleus] Closed in the default model.

3482. 1,2-diacylglycerol-LD-PC pool transport(Cytosol to Extracellular)
   1,2-diacylglycerol-LD-PC pool [cytosol] → 1,2-diacylglycerol-LD-PC pool [extracellular] Closed in the default model.

3483. 1,2-diacylglycerol-LD-PI pool transport(Cytosol to Extracellular)
   1,2-diacylglycerol-LD-PI pool [cytosol] → 1,2-diacylglycerol-LD-PI pool [nucleus] Closed in the default model.

3484. CDP-diacylglycerol-CL pool transport(Cytosol to Mitochondria)
   CDP-diacylglycerol-CL pool [cytosol] → CDP-diacylglycerol-CL pool [mitochondria] Closed in the default model.

3485. fatty acid-chylomicron pool transport(Cytosol to Extracellular)
   fatty acid-chylomicron pool [cytosol] → fatty acid-chylomicron pool [extracellular] Closed in the default model.

3486. fatty acid-VLDL pool transport(Cytosol to Extracellular)
   fatty acid-VLDL pool [cytosol] → fatty acid-VLDL pool [extracellular] Closed in the default model.

3487. phosphatidate-LD-PI pool transport(Cytosol to Mitochondria)
   phosphatidate-LD-PI pool [cytosol] → phosphatidate-LD-PI pool [mitochondria] Closed in the default model.

3488. phosphatidate-LD-PI pool transport(Cytosol to Endoplasmic reticulum)
   phosphatidate-LD-PI pool [cytosol] → phosphatidate-LD-PI pool [endoplasmic reticulum] Closed in the default model.

3489. protein transport (Cytosol to Endoplasmic reticulum)
   [protein] [cytosol] ⇌ [protein] [endoplasmic reticulum]

3490. N-formyl-L-glutamate transport (Cytosol to Extracellular)
   N-formyl-L-glutamate [cytosol] → N-formyl-L-glutamate [extracellular] Closed in the default model.

3491. MAR10100
   ATP [cytosol] + H2O [cytosol] + taurodehydrocholic acid [cytosol] → ADP [cytosol] + H+ [cytosol] + Pi [cytosol] + taurodehydrocholic acid [extracellular]
   Genes: ABCB11 or ABCC3
   Evidence: PMID 17404808, 19498215 Closed in the default model.

3492. MAR10101
   ATP [cytosol] + H2O [cytosol] + taurohyocholic acid [cytosol] → ADP [cytosol] + H+ [cytosol] + Pi [cytosol] + taurohyocholic acid [extracellular]
   Genes: ABCB11 or ABCC3
   Evidence: PMID 17404808, 19498215 Closed in the default model.

3493. MAR10102
   ATP [cytosol] + H2O [cytosol] + glycohyocholic acid [cytosol] → ADP [cytosol] + H+ [cytosol] + Pi [cytosol] + glycohyocholic acid [extracellular]
   Genes: ABCB11 or ABCC3
   Evidence: PMID 17404808, 19498215 Closed in the default model.

3494. MAR10109
   ATP [cytosol] + H2O [cytosol] + glycodehydrocholic acid [cytosol] → ADP [cytosol] + H+ [cytosol] + Pi [cytosol] + glycodehydrocholic acid [extracellular]
   Genes: ABCB11 or ABCC3
   Evidence: PMID 17404808, 19498215 Closed in the default model.

3495. MAR10117
   ATP [cytosol] + H2O [cytosol] + tauro-omega-muricholic acid [cytosol] → ADP [cytosol] + H+ [cytosol] + Pi [cytosol] + tauro-omega-muricholic acid [extracellular]
   Genes: ABCB11 or ABCC3
   Evidence: PMID 17404808, 19498215 Closed in the default model.

3496. MAR10126
   ATP [cytosol] + H2O [cytosol] + glycohyodeoxycholic acid [cytosol] → ADP [cytosol] + H+ [cytosol] + Pi [cytosol] + glycohyodeoxycholic acid [extracellular]
   Genes: ABCB11 or ABCC3
   Evidence: PMID 17404808, 19498215 Closed in the default model.

3497. MAR00025
   activation-ppara [nucleus] → activation-ppara [cytosol]
   Genes: ME1 or TRIB3 or SULT2A1 or HMGCS1 or G0S2 or SLC27A1 or GLIPR1 or RGL1 or TNFRSF21 or TIAM2 or PLIN2 or NPAS2 or TXNRD1
   Evidence: PMID 12505311, 14999402, 19710929, 17604218, 16476485, 18288277, 16503871, 10529898, 11330046 Closed in the default model.

3498. MAR00030
   activation-ppara [cytosol] → activation-ppara [nucleus]
   Genes: PDK4 or ABCB4 or FAS or SREBF1 or SCD or PLTP or SULT2A1 or CBX1 or CPT1A or APOA5 or EHHADH or ACADM or APOA1 or SLC27A1 or HMGCS2 or FADS2 or CD36 or MTTP or PLIN2 or FADS1 or ACSL1 or UGT2B4 or CPT2 or APOA2 or ACOX1 or FABP1 or ABCA1 or PLIN1 or PEX11A or SLC27A4 or GPD1 or ANGPTL4 or FASN or LPL or CIDEA or PNPLA2 or DGAT1 or PDIA2 or CYP4A11 or ACACA
   Evidence: PMID 12505311, 14999402, 19710929, 17604218, 16476485, 18288277, 16503871, 10529898, 11330046 Closed in the default model.

3499. MAR01592
   7alpha,12alpha-dihydroxycholest-4-en-3-one [endoplasmic reticulum] + ATP [endoplasmic reticulum] + H2O [endoplasmic reticulum] → 7alpha,12alpha-dihydroxycholest-4-en-3-one [cytosol] + ADP [endoplasmic reticulum] + H+ [endoplasmic reticulum] + Pi [endoplasmic reticulum]
   Evidence: PMID 12543708
   MetaNetX MNXR105428 Closed in the default model.

3500. MAR01593
   7alpha,12alpha-dihydroxycholest-4-en-3-one [cytosol] → 7alpha,12alpha-dihydroxycholest-4-en-3-one [endoplasmic reticulum]
   Evidence: PMID 12543708
   MetaNetX MNXR105235 Closed in the default model.

3501. Transport of 7Alpha, 12Alpha-Dihydroxycholest-4-En-3-One, Active Transport
   7alpha,12alpha-dihydroxycholest-4-en-3-one [cytosol] + ATP [cytosol] + H2O [cytosol] → ADP [cytosol] + H+ [cytosol] + Pi [cytosol] + 7alpha,12alpha-dihydroxycholest-4-en-3-one [extracellular]
   Genes: ABCB11 or ABCC3 or ABCC11
   Evidence: PMID 19498215 Closed in the default model.

3502. MAR09581
   guanidine [cytosol] → guanidine [extracellular]
   Genes: SLC22A3 or SLC22A1 Closed in the default model.

3503. MAR09582
   guanidine [extracellular] + H+ [extracellular] → guanidine [cytosol] + H+ [cytosol]
   Genes: SLC47A1 or SLC47A2 Closed in the default model.

3504. MAR09583
   metformin [cytosol] → metformin [extracellular]
   Genes: SLC22A2 or SLC22A1 Closed in the default model.

3505. MAR09584
   H+ [extracellular] + metformin [extracellular] → H+ [cytosol] + metformin [cytosol]
   Genes: SLC47A1 or SLC47A2 Closed in the default model.

3506. MAR00018
   cholesterol [cytosol] ⇌ cholesterol [extracellular]
   Genes: NPC1L1
   Rhea 39750, 39747; MetaNetX MNXR96700

3507. MAR00019
   cholesterol-ester pool [extracellular] → cholesterol-ester pool [lysosome]
   Genes: SCARB1 Closed in the default model.

3508. MAR03597
   cholesterol-ester pool [lysosome] → cholesterol-ester pool [endoplasmic reticulum] Closed in the default model.

3509. MAR00020
   cholesterol-ester pool [cytosol] ⇌ cholesterol-ester pool [endoplasmic reticulum]

3510. MAR00444
   glycerol [cytosol] ⇌ glycerol [extracellular]
   Genes: AQP7 or AQP3 or AQP7B
   Evidence: PMID 9124577
   Rhea 29678, 29675; MetaNetX MNXR100343

3511. Water And Glycerol Transport by Aqp
   glycerol [extracellular] + H2O [extracellular] → glycerol [cytosol] + H2O [cytosol]
   Genes: AQP9 or AQP10 or AQP7 or AQP3 Closed in the default model.

3512. MAR00446
   glycerol [cytosol] → glycerol [mitochondria]
   Evidence: PMID 9124577
   Rhea 29678, 29675; MetaNetX MNXR100343 Closed in the default model.

3513. MAR00469
   ATP [cytosol] + H2O [cytosol] + PE-LD pool [cytosol] → ADP [cytosol] + H+ [cytosol] + PE-LD pool [extracellular] + Pi [cytosol]
   Evidence: PMID 12663868, 16622704, 17404808 Closed in the default model.

3514. Phosphatidylethanolamine Flippase, EC 3.6.3.1
   ATP [cytosol] + H2O [cytosol] + PE-LD pool [extracellular] → ADP [cytosol] + H+ [cytosol] + PE-LD pool [cytosol] + Pi [cytosol]
   Genes: ABCB4 or ATP8A1 or ATP10A
   Evidence: PMID 10198212, 10856717, 11353404
   MetaNetX MNXR102477 Closed in the default model.

3515. MAR08528
   PE-LD pool [cytosol] → PE-LD pool [mitochondria]
   MetaNetX MNXR102505 Closed in the default model.

3516. MAR00464
   PE-LD pool [cytosol] → PE-LD pool [endoplasmic reticulum]
   MetaNetX MNXR102505 Closed in the default model.

3517. Phosphatidylethanolamine Flippase, EC 3.6.3.1
   ATP [cytosol] + H2O [cytosol] + PE-LD pool [cytosol] → ADP [cytosol] + H+ [cytosol] + PE-LD pool [mitochondria] + Pi [cytosol]
   Genes: ATP8A1 or ATP10A
   Evidence: PMID 10198212, 10856717, 11353404
   MetaNetX MNXR102479 Closed in the default model.

3518. Phosphatidylethanolamine Transport, EC 2.3.1.12
   PE-LD pool [extracellular] ⇌ PE-LD pool [cytosol]
   Evidence: PMID 11591435, 12814641, 15599942, 1679347, 7487879, 8188243
   MetaNetX MNXR102505

3519. MAR01910
   ATP [endoplasmic reticulum] + cholesterol [endoplasmic reticulum] + H2O [endoplasmic reticulum] → ADP [endoplasmic reticulum] + cholesterol [cytosol] + H+ [endoplasmic reticulum] + Pi [endoplasmic reticulum]
   Evidence: PMID 15209530
   Rhea 39052, 39051; MetaNetX MNXR96713 Closed in the default model.

3520. MAR01911
   ATP [cytosol] + cholesterol [cytosol] + H2O [cytosol] → ADP [cytosol] + cholesterol [extracellular] + H+ [cytosol] + Pi [cytosol]
   Genes: (ABCG5 and ABCG8) or ABCA1 or ABCG1
   Evidence: PMID 12663868, 16622704, 17404808
   Rhea 39052, 39051; MetaNetX MNXR96713 Closed in the default model.

3521. MAR01919, EC 2.8.2.2
   cholesterol + PAPS → cholesterol-sulfate + H+ + PAP  (cytosol)
   Genes: SULT2B1 or SULT1A3
   KEGG R08977; MetaNetX MNXR112464

3522. MAR07949
   cholesterol-sulfate [cytosol] → cholesterol-sulfate [endoplasmic reticulum] Closed in the default model.

3523. Transport of Cholesterol Sulfate, Extracellular Space, within Lipoproteins
   cholesterol-sulfate [cytosol] → cholesterol-sulfate [extracellular]
   Evidence: PMID 10998465

3524. MAR01915
   cholesterol [cytosol] → cholesterol [mitochondria]
   Rhea 39750, 39747 Closed in the default model.

3525. MAR05046
   cholesterol [lysosome] ⇌ cholesterol [mitochondria]
   Genes: STARD3
   Rhea 39750, 39747; MetaNetX MNXR96700

3526. MAR01917
   cholesterol [cytosol] ⇌ cholesterol [lysosome]
   Genes: HDLBP or NPC1
   Rhea 39750, 39747; MetaNetX MNXR96700

3527. MAR05045
   cholesterol [lysosome] → cholesterol [endoplasmic reticulum]
   Rhea 39750, 39747 Closed in the default model.

3528. MAR01530
   cholesterol [cytosol] ⇌ cholesterol [endoplasmic reticulum]
   Rhea 39750, 39747

3529. Cholesterol Intracellular Transport
   cholesterol [endoplasmic reticulum] → cholesterol [mitochondria]
   Evidence: PMID 12370263, 12770731
   Rhea 39750, 39747; MetaNetX MNXR96700 Closed in the default model.

3530. ATP-Binding Cassette (ABC) Tcdb:3.A.1.204.5
   ATP [endoplasmic reticulum] + cholesterol [endoplasmic reticulum] + H2O [endoplasmic reticulum] → ADP [endoplasmic reticulum] + cholesterol [extracellular] + H+ [endoplasmic reticulum] + Pi [endoplasmic reticulum]
   Genes: ABCG5 and ABCG8
   Evidence: PMID 15209530
   Rhea 39052, 39051; MetaNetX MNXR96713 Closed in the default model.

3531. MAR01916
   cholesterol [cytosol] → cholesterol [Golgi apparatus]
   Genes: HDLBP or NPC1
   Rhea 39750, 39747 Closed in the default model.

3532. MAR08661
   ATP [cytosol] + cholesterol [Golgi apparatus] + H2O [cytosol] → ADP [cytosol] + cholesterol [cytosol] + H+ [cytosol] + Pi [cytosol]
   Genes: ABCA1
   Rhea 39052, 39051; MetaNetX MNXR96717 Closed in the default model.

3533. MAR04321
   fructose [cytosol] ⇌ fructose [extracellular]
   Genes: SLC2A9 or SLC2A11 or SLC2A8 or SLC2A5 or SLC2A2 or SLC2A7
   Evidence: PMID 12750891
   MetaNetX MNXR99663

3534. MAR08872
   fructose [extracellular] + Na+ [extracellular] → fructose [cytosol] + Na+ [cytosol]
   Genes: SLC5A9
   MetaNetX MNXR99667 Closed in the default model.

3535. MAR04844, EC 2.3.1.85
   adenosine [cytosol] + inosine [extracellular] → adenosine [extracellular] + inosine [cytosol]
   Genes: FASN
   Evidence: PMID 1550832, 8438778
   MetaNetX MNXR105392 Closed in the default model.

3536. MAR04845
   adenosine [extracellular] + Na+ [extracellular] → adenosine [cytosol] + Na+ [cytosol]
   Genes: SLC28A2 or SLC28A1 or SLC28A3
   Evidence: PMID 12856181, 10772724
   MetaNetX MNXR95462 Closed in the default model.

3537. MAR05032
   adenosine [cytosol] → adenosine [extracellular]
   Genes: SLC29A1 or SLC29A4 or SLC29A2
   Evidence: PMID 12838422, 12006583, 14747464, 16595656, 17187757, 17279066, 7479738
   MetaNetX MNXR95460 Closed in the default model.

3538. MAR06355
   adenosine [extracellular] + 2 Na+ [extracellular] → adenosine [cytosol] + 2 Na+ [cytosol]
   Genes: SLC28A3
   Evidence: PMID 12856181
   MetaNetX MNXR95463 Closed in the default model.

3539. MAR05031
   adenosine [cytosol] ⇌ adenosine [mitochondria]
   Genes: SLC29A1
   Evidence: PMID 12838422, 12006583, 14747464, 16595656, 17187757, 17279066, 7479738
   MetaNetX MNXR95460

3540. MAR07714
   adenosine [cytosol] → adenosine [lysosome]
   Genes: SLC29A3
   MetaNetX MNXR95460 Closed in the default model.

3541. Adenosine Transport Cnt3
   adenosine [extracellular] + H+ [extracellular] → adenosine [cytosol] + H+ [cytosol]
   Genes: SLC29A4 or SLC28A3
   Rhea 29990, 29987; MetaNetX MNXR95461 Closed in the default model.

3542. MAR05042
   inosine [cytosol] → inosine [extracellular]
   Genes: SLC29A1 or SLC29A2
   Evidence: PMID 12838422, 12006583, 14747464, 16595656, 17187757, 17279066, 7479738
   MetaNetX MNXR100849 Closed in the default model.

3543. MAR06353
   inosine [extracellular] + Na+ [extracellular] → inosine [cytosol] + Na+ [cytosol]
   Genes: SLC28A2 or SLC28A3
   Evidence: PMID 12856181, 10772724
   MetaNetX MNXR100851 Closed in the default model.

3544. MAR06357
   inosine [extracellular] + 2 Na+ [extracellular] → inosine [cytosol] + 2 Na+ [cytosol]
   Genes: SLC28A3
   Evidence: PMID 12856181
   MetaNetX MNXR100852 Closed in the default model.

3545. Inosine Transport in via Proton Symport, Reversible
   H+ [extracellular] + inosine [extracellular] → H+ [cytosol] + inosine [cytosol]
   Genes: SLC28A3
   Rhea 29214, 29211; MetaNetX MNXR100850 Closed in the default model.

3546. MAR04861
   inositol [cytosol] ⇌ inositol [extracellular]
   Genes: SLC2A13
   Evidence: PMID 10785372, 1313850, 1992775, 3085711, 7822436, 8240303
   Rhea 60367, 60364; MetaNetX MNXR100841

3547. MAR08911
   inositol [extracellular] + Na+ [extracellular] → inositol [cytosol] + Na+ [cytosol]
   Genes: SLC5A3
   MetaNetX MNXR100840 Closed in the default model.

3548. MAR04860
   inositol [cytosol] → inositol [endoplasmic reticulum]
   Evidence: PMID 10785372, 1313850, 1992775, 3085711, 7822436, 8240303
   MetaNetX MNXR100848 Closed in the default model.

3549. MAR08912
   inositol [extracellular] + 2 Na+ [extracellular] → inositol [cytosol] + 2 Na+ [cytosol]
   Genes: SLC5A11 or SLC5A3
   MetaNetX MNXR100847 Closed in the default model.

3550. MAR09611
   H+ [extracellular] + inositol [extracellular] → H+ [cytosol] + inositol [cytosol]
   Genes: SLC2A13 Closed in the default model.

3551. MAR04958
   ribose [cytosol] ⇌ ribose [extracellular]
   Evidence: PMID 15234337
   MetaNetX MNXR104036

3552. Ribose Transport in via Proton Symporter
   H+ [extracellular] + ribose [extracellular] → H+ [cytosol] + ribose [cytosol]
   Evidence: PMID 15234337
   MetaNetX MNXR104037 Closed in the default model.

3553. MAR04983
   Na+ [extracellular] + thymidine [extracellular] → Na+ [cytosol] + thymidine [cytosol]
   Genes: SLC28A1
   Evidence: PMID 12856181, 10772724
   MetaNetX MNXR104819 Closed in the default model.

3554. MAR05034
   thymidine [cytosol] → thymidine [extracellular]
   Genes: SLC29A1 or SLC29A2
   Evidence: PMID 12838422, 12006583, 14747464, 16595656, 17187757, 17279066, 7479738
   MetaNetX MNXR104821 Closed in the default model.

3555. MAR06356
   2 Na+ [extracellular] + thymidine [extracellular] → 2 Na+ [cytosol] + thymidine [cytosol]
   Genes: SLC28A3
   Evidence: PMID 12856181
   MetaNetX MNXR104820 Closed in the default model.

3556. MAR05033
   thymidine [cytosol] → thymidine [mitochondria]
   Genes: SLC29A1
   Evidence: PMID 12838422, 12006583, 14747464, 16595656, 17187757, 17279066, 7479738
   MetaNetX MNXR104821 Closed in the default model.

3557. MAR07726
   thymidine [cytosol] → thymidine [lysosome]
   Genes: SLC29A3
   MetaNetX MNXR104821 Closed in the default model.

3558. Thymidine Transport in via Proton Symport Reversible
   H+ [extracellular] + thymidine [extracellular] ⇌ H+ [cytosol] + thymidine [cytosol]
   Genes: SLC28A3
   Rhea 29958, 29955; MetaNetX MNXR104818

3559. MAR04989
   nicotinate [cytosol] → nicotinate [extracellular]
   Evidence: PMID 17928533
   MetaNetX MNXR101808 Closed in the default model.

3560. Transport of Nicotinate
   H+ [extracellular] + nicotinate [extracellular] → H+ [cytosol] + nicotinate [cytosol]
   Genes: SLC22A13
   Evidence: PMID 18411268, 15728713
   MetaNetX MNXR101858 Closed in the default model.

3561. Nicotinate Transport by Smct1
   Na+ [extracellular] + nicotinate [extracellular] ⇌ Na+ [cytosol] + nicotinate [cytosol]
   Genes: SLC5A8

3562. MAR04992
   creatine [cytosol] ⇌ creatine [extracellular]
   Genes: SLC6A8
   Evidence: PMID 11165387, 12110547, 12145274, 15918910, 3896131, 9386672
   MetaNetX MNXR96886

3563. MAR08429
   creatine [extracellular] + 2 Na+ [extracellular] → creatine [cytosol] + 2 Na+ [cytosol]
   Genes: SLC6A8
   MetaNetX MNXR96886 Closed in the default model.

3564. MAR08428
   creatine [cytosol] → creatine [mitochondria]
   MetaNetX MNXR96892 Closed in the default model.

3565. MAR05003
   cytidine [cytosol] → cytidine [extracellular]
   Genes: SLC29A1 or SLC29A2
   Evidence: PMID 12838422, 12006583, 14747464, 16595656, 17187757, 17279066, 7479738
   MetaNetX MNXR97043 Closed in the default model.

3566. MAR05038
   cytidine [extracellular] + Na+ [extracellular] → cytidine [cytosol] + Na+ [cytosol]
   Genes: SLC28A1
   Evidence: PMID 12856181, 10772724
   MetaNetX MNXR97045 Closed in the default model.

3567. MAR07723
   cytidine [cytosol] → cytidine [mitochondria]
   Genes: SLC29A1
   MetaNetX MNXR97043 Closed in the default model.

3568. MAR08447
   cytidine [cytosol] → cytidine [nucleus]
   MetaNetX MNXR97047 Closed in the default model.

3569. MAR07722
   cytidine [cytosol] → cytidine [lysosome]
   Genes: SLC29A3
   MetaNetX MNXR97043 Closed in the default model.

3570. Cytidine Transport in via Proton Symport, Reversible
   cytidine [extracellular] + H+ [extracellular] ⇌ cytidine [cytosol] + H+ [cytosol]
   Genes: SLC28A3
   Rhea 29986, 29983; MetaNetX MNXR97044

3571. MAR06361
   cytidine [extracellular] + 2 Na+ [extracellular] → cytidine [cytosol] + 2 Na+ [cytosol]
   Genes: SLC28A3
   Evidence: PMID 12856181
   MetaNetX MNXR97046 Closed in the default model.

3572. MAR05008
   deoxyuridine [cytosol] ⇌ deoxyuridine [extracellular]
   Genes: SLC29A1 or SLC29A2
   Evidence: PMID 12838422, 12006583, 14747464, 16595656, 17187757, 17279066, 7479738
   MetaNetX MNXR97819

3573. MAR06352
   deoxyuridine [extracellular] + Na+ [extracellular] → deoxyuridine [cytosol] + Na+ [cytosol]
   Genes: SLC28A2 or SLC28A1 or SLC28A3
   Evidence: PMID 12856181, 10772724
   MetaNetX MNXR106295 Closed in the default model.

3574. MAR08868
   deoxyuridine [cytosol] → deoxyuridine [nucleus]
   MetaNetX MNXR97822 Closed in the default model.

3575. MAR06362
   deoxyuridine [extracellular] + 2 Na+ [extracellular] → deoxyuridine [cytosol] + 2 Na+ [cytosol]
   Genes: SLC28A3
   Evidence: PMID 12856181 Closed in the default model.

3576. MAR05013
   spermine [cytosol] ⇌ spermine [extracellular]
   Genes: SLC22A1
   Evidence: PMID 1526979

3577. Spermine Transport via Proton Antiport
   H+ [cytosol] + spermine [extracellular] → H+ [extracellular] + spermine [cytosol]
   Evidence: PMID 21749716
   MetaNetX MNXR104501 Closed in the default model.

3578. MAR05021
   ascorbate [extracellular] + Na+ [extracellular] → ascorbate [cytosol] + Na+ [cytosol]
   Genes: SLC23A2 or SLC23A1
   Evidence: PMID 14977409
   MetaNetX MNXR96049 Closed in the default model.

3579. MAR08618
   ascorbate [cytosol] ⇌ ascorbate [extracellular]
   MetaNetX MNXR96048

3580. MAR06275
   ascorbate [extracellular] + 2 Na+ [extracellular] → ascorbate [cytosol] + 2 Na+ [cytosol]
   Genes: SLC23A2 or SLC23A1
   Evidence: PMID 12845532
   MetaNetX MNXR96050 Closed in the default model.

3581. Transport of L-Ascorbate by Svct1 Or Svct2 Transporter
   ascorbate [extracellular] + ATP [cytosol] + H2O [cytosol] + 2 Na+ [extracellular] → ADP [cytosol] + ascorbate [cytosol] + H+ [cytosol] + 2 Na+ [cytosol] + Pi [cytosol]
   Genes: SLC23A2 or SLC23A1
   Evidence: PMID 18094143, 11396616, 17222174
   MetaNetX MNXR96046 Closed in the default model.

3582. MAR05035
   uridine [cytosol] → uridine [extracellular]
   Genes: SLC29A1 or SLC29A2
   Evidence: PMID 12838422, 12006583, 14747464, 16595656, 17187757, 17279066, 7479738
   MetaNetX MNXR105165 Closed in the default model.

3583. MAR06351
   Na+ [extracellular] + uridine [extracellular] → Na+ [cytosol] + uridine [cytosol]
   Genes: SLC28A2 or SLC28A1
   Evidence: PMID 12856181, 10772724
   MetaNetX MNXR105167 Closed in the default model.

3584. MAR07719
   uridine [cytosol] → uridine [mitochondria]
   Genes: SLC29A1
   MetaNetX MNXR105165 Closed in the default model.

3585. MAR08862
   uridine [cytosol] → uridine [nucleus]
   MetaNetX MNXR105165 Closed in the default model.

3586. MAR07718
   uridine [cytosol] → uridine [lysosome]
   Genes: SLC29A3
   MetaNetX MNXR105165 Closed in the default model.

3587. Uridine Transport in via Proton Symport Reversible
   H+ [extracellular] + uridine [extracellular] ⇌ H+ [cytosol] + uridine [cytosol]
   Genes: SLC28A3
   Rhea 29954, 29951; MetaNetX MNXR105166

3588. MAR06358
   2 Na+ [extracellular] + uridine [extracellular] → 2 Na+ [cytosol] + uridine [cytosol]
   Genes: SLC28A3
   Evidence: PMID 12856181
   MetaNetX MNXR105168 Closed in the default model.

3589. MAR05039
   deoxyadenosine [extracellular] + Na+ [extracellular] → deoxyadenosine [cytosol] + Na+ [cytosol]
   Genes: SLC28A1
   Evidence: PMID 12856181, 10772724
   MetaNetX MNXR105433 Closed in the default model.

3590. MAR06367
   deoxyadenosine [cytosol] ⇌ deoxyadenosine [extracellular]
   Genes: SLC29A1 or SLC29A2
   Evidence: PMID 12838422, 12006583, 14747464, 16595656, 17187757, 17279066, 7479738
   MetaNetX MNXR97081

3591. MAR06363
   deoxyadenosine [extracellular] + 2 Na+ [extracellular] → deoxyadenosine [cytosol] + 2 Na+ [cytosol]
   Genes: SLC28A3
   Evidence: PMID 12856181 Closed in the default model.

3592. MAR05040
   deoxycytidine [extracellular] + Na+ [extracellular] → deoxycytidine [cytosol] + Na+ [cytosol]
   Genes: SLC28A1
   Evidence: PMID 12856181, 10772724
   MetaNetX MNXR105434 Closed in the default model.

3593. MAR06368
   deoxycytidine [cytosol] ⇌ deoxycytidine [extracellular]
   Genes: SLC29A1 or SLC29A2
   Evidence: PMID 12838422, 12006583, 14747464, 16595656, 17187757, 17279066, 7479738
   MetaNetX MNXR97208

3594. MAR06364
   deoxycytidine [extracellular] + 2 Na+ [extracellular] → deoxycytidine [cytosol] + 2 Na+ [cytosol]
   Genes: SLC28A3
   Evidence: PMID 12856181 Closed in the default model.

3595. MAR08475
   deoxycytidine [cytosol] → deoxycytidine [mitochondria]
   Genes: SLC29A1 or SLC29A2
   Evidence: PMID 12838422, 12006583, 14747464, 16595656, 17187757, 17279066, 7479738 Closed in the default model.

3596. MAR08476
   deoxycytidine [cytosol] → deoxycytidine [nucleus]
   Genes: SLC29A1 or SLC29A2
   Evidence: PMID 12838422, 12006583, 14747464, 16595656, 17187757, 17279066, 7479738 Closed in the default model.

3597. MAR05041
   deoxyguanosine [extracellular] + Na+ [extracellular] → deoxyguanosine [cytosol] + Na+ [cytosol]
   Genes: SLC28A2
   Evidence: PMID 12856181, 10772724
   MetaNetX MNXR105435 Closed in the default model.

3598. MAR06366
   deoxyguanosine [cytosol] ⇌ deoxyguanosine [extracellular]
   Genes: SLC29A1 or SLC29A2
   Evidence: PMID 12838422, 12006583, 14747464, 16595656, 17187757, 17279066, 7479738
   MetaNetX MNXR97324

3599. MAR06359
   deoxyguanosine [extracellular] + 2 Na+ [extracellular] → deoxyguanosine [cytosol] + 2 Na+ [cytosol]
   Genes: SLC28A3
   Evidence: PMID 12856181 Closed in the default model.

3600. MAR04997
   deoxyguanosine [cytosol] → deoxyguanosine [mitochondria]
   Genes: SLC29A1 or SLC29A2
   Evidence: PMID 12006583, 16595656, 17187757, 3566277
   MetaNetX MNXR97324

3601. MAR05444
   ATP [cytosol] + H2O [cytosol] + S-glutathionyl-2-4-dinitrobenzene [cytosol] → ADP [cytosol] + H+ [cytosol] + Pi [cytosol] + S-glutathionyl-2-4-dinitrobenzene [extracellular]
   Genes: ABCC5
   MetaNetX MNXR105502 Closed in the default model.

3602. MAR05445
   ATP [cytosol] + H2O [cytosol] + S-glutathionyl-ethacrynic acid [cytosol] → ADP [cytosol] + H+ [cytosol] + Pi [cytosol] + S-glutathionyl-ethacrynic acid [extracellular]
   Genes: ABCC5
   MetaNetX MNXR105503 Closed in the default model.

3603. MAR05987
   Fe2+ [extracellular] + H+ [extracellular] → Fe2+ [cytosol] + H+ [cytosol]
   Genes: SLC11A1 or SLC11A2 or SLC40A1
   Evidence: PMID 14530970
   Rhea 29581, 29579; MetaNetX MNXR99505

3604. MAR09197
   Fe2+ [cytosol] → Fe2+ [extracellular]
   Genes: SLC40A1
   Rhea 28487, 28486

3605. MAR05420
   Fe2+ [cytosol] → Fe2+ [mitochondria]
   Genes: SLC25A37 or SLC25A28
   MetaNetX MNXR99501 Closed in the default model.

3606. Transport of Iron (Fe2+), Mitochondrial
   Fe2+ [cytosol] + H+ [inner mitochondria] → Fe2+ [mitochondria] + H+ [mitochondria]
   Evidence: PMID 10383398, 12755454
   MetaNetX MNXR99501 Closed in the default model.